Pathway: Pyruvate metabolism - Amycolatopsis sp. EV170708-02-1
KEGG pathway amye00620
Organism: Amycolatopsis sp. EV170708-02-1 (Prokaryotes > Bacteria > Actinomycetota > Amycolatopsis)
Derived from the reference map by orthology, which does not show that the pathway is active here.
Class: Metabolism > Carbohydrate metabolism

Pyruvate oxidation, pyruvate => acetyl-CoA (module M00307, complete in this genome)
(1) Pyruvate + Thiamin diphosphate => 2-(alpha-Hydroxyethyl)thiamine diphosphate. Pyruvate + Thiamin diphosphate <=> 2-(alpha-Hydroxyethyl)thiamine diphosphate + CO2 (R00014, EC 1.2.4.1). Catalysed by pyruvate dehydrogenase E1 component: aceE (MJQ72_28280).
(2) 2-(alpha-Hydroxyethyl)thiamine diphosphate + Enzyme N6-(lipoyl)lysine <=> [Dihydrolipoyllysine-residue acetyltransferase] S-acetyldihydrolipoyllysine + Thiamin diphosphate (R03270, EC 1.2.4.1). Catalysed by pyruvate dehydrogenase E1 component: aceE.
(3) [Dihydrolipoyllysine-residue acetyltransferase] S-acetyldihydrolipoyllysine <=> Acetyl-CoA + Enzyme N6-(dihydrolipoyl)lysine. Acetyl-CoA + Enzyme N6-(dihydrolipoyl)lysine <=> CoA + [Dihydrolipoyllysine-residue acetyltransferase] S-acetyldihydrolipoyllysine (R02569, EC 2.3.1.12). Catalysed by pyruvate dehydrogenase E2 component (dihydrolipoyllysine-residue acetyltransferase): sucB (MJQ72_28065).
- Alternative to steps 1-3: Pyruvate => Acetyl-CoA. Pyruvate + CoA + NAD+ <=> Acetyl-CoA + CO2 + NADH + H+ (R00209, EC 1.2.1.104). Catalysed by pyruvate dehydrogenase E1 component: aceE; dihydrolipoyl dehydrogenase: lpdA (MJQ72_28060), lpdA (MJQ72_32140); pyruvate dehydrogenase E2 component (dihydrolipoyllysine-residue acetyltransferase): sucB. Alternatively: 2 Reduced ferredoxin + Acetyl-CoA + CO2 + 2 H+ <=> 2 Oxidized ferredoxin + Pyruvate + CoA (R01196, EC 1.2.7.11). Catalysed by 2-oxoglutarate/2-oxoacid ferredoxin oxidoreductase subunit alpha: MJQ72_38865; 2-oxoglutarate/2-oxoacid ferredoxin oxidoreductase subunit beta: MJQ72_38870.
(4) Enzyme N6-(dihydrolipoyl)lysine <=> Enzyme N6-(lipoyl)lysine. Enzyme N6-(dihydrolipoyl)lysine + NAD+ <=> Enzyme N6-(lipoyl)lysine + NADH + H+ (R07618, EC 1.8.1.4). Catalysed by dihydrolipoyl dehydrogenase: lpdA.

Further reactions
- Acetyl-CoA <=> Acetyl phosphate. Acetyl-CoA + Orthophosphate <=> CoA + Acetyl phosphate (R00230, EC 2.3.1.8). Catalysed by phosphotransacetylase: MJQ72_22040.
- Oxaloacetate <=> (S)-Malate. (S)-Malate + NAD+ <=> Oxaloacetate + NADH + H+ (R00342, EC 1.1.1.37). Catalysed by malate dehydrogenase: MJQ72_07645.
- Phosphoenolpyruvate => Pyruvate. ATP + Pyruvate <=> ADP + Phosphoenolpyruvate (R00200, EC 2.7.1.40). Catalysed by pyruvate kinase: pyk (MJQ72_04685).
- Acetyl phosphate => Acetate. Acetyl phosphate + H2O <=> Acetate + Orthophosphate (R00317, EC 3.6.1.7). Catalysed by acylphosphatase: MJQ72_29190.
- Acetate <=> Acetyl-CoA. ATP + Acetate + CoA <=> ADP + Acetyl-CoA + Orthophosphate (R00229, EC 6.2.1.13). Catalysed by acetate---CoA ligase (ADP-forming): MJQ72_30360.
- Acetate <=> Acetyl adenylate. ATP + Acetate <=> Diphosphate + Acetyl adenylate (R00316, EC 6.2.1.1). Catalysed by acetyl-CoA synthetase: MJQ72_06395, MJQ72_09735, acs (MJQ72_44495).
- Acetyl adenylate <=> Acetyl-CoA. Acetyl adenylate + CoA <=> AMP + Acetyl-CoA (R00236, EC 6.2.1.1). Catalysed by acetyl-CoA synthetase: MJQ72_06395, MJQ72_09735, acs.
- Acetyl-CoA => Acetoacetyl-CoA. 2 Acetyl-CoA <=> CoA + Acetoacetyl-CoA (R00238, EC 2.3.1.9). Catalysed by acetyl-CoA C-acetyltransferase: MJQ72_04130, MJQ72_14970, MJQ72_16000, MJQ72_17745, MJQ72_42620.
- Acetyl-CoA => (S)-Malate. (S)-Malate + CoA <=> Acetyl-CoA + H2O + Glyoxylate (R00472, EC 2.3.3.9). Catalysed by malate synthase: aceB (MJQ72_18120), aceB (MJQ72_29150).
- (S)-Malate <=> Pyruvate. (S)-Malate + NAD+ <=> Pyruvate + CO2 + NADH + H+ (R00214, EC 1.1.1.38). Catalysed by malate dehydrogenase (oxaloacetate-decarboxylating): MJQ72_13095, MJQ72_15770.
- Pyruvate => Acetate. Pyruvate + Ubiquinone + H2O <=> Acetate + Ubiquinol + CO2 (R03145, EC 1.2.5.1). Catalysed by pyruvate dehydrogenase (quinone): MJQ72_01635, MJQ72_08050.
- Acetyl-CoA => Malonyl-CoA. ATP + Acetyl-CoA + HCO3- <=> ADP + Orthophosphate + Malonyl-CoA (R00742, EC 6.4.1.2). Catalysed by acetyl-CoA carboxylase, biotin carboxylase subunit: MJQ72_19130; acetyl-CoA carboxylase biotin carboxyl carrier protein: MJQ72_19135; acetyl-CoA/propionyl-CoA/long-chain acyl-CoA carboxylase, biotin carboxylase, biotin carboxyl carrier protein: MJQ72_36885.
- Acetyl-CoA => alpha-Isopropylmalate. alpha-Isopropylmalate + CoA <=> Acetyl-CoA + 3-Methyl-2-oxobutanoic acid + H2O (R01213, EC 2.3.3.13). Catalysed by 2-isopropylmalate synthase: cimA (MJQ72_18415), leuA (MJQ72_44180).
- Phosphoenolpyruvate => Pyruvate. Nucleoside triphosphate + Pyruvate <=> NDP + Phosphoenolpyruvate (R02320, EC 2.7.1.40). Catalysed by pyruvate kinase: pyk.
- Oxaloacetate <=> Phosphoenolpyruvate. GTP + Oxaloacetate <=> GDP + Phosphoenolpyruvate + CO2 (R00431, EC 4.1.1.32). Catalysed by phosphoenolpyruvate carboxykinase (GTP): MJQ72_42510.
- Oxaloacetate <=> Phosphoenolpyruvate. ITP + Oxaloacetate <=> IDP + Phosphoenolpyruvate + CO2 (R00726, EC 4.1.1.32). Catalysed by phosphoenolpyruvate carboxykinase (GTP): MJQ72_42510.
- (S)-Malate <=> Fumarate. (S)-Malate <=> Fumarate + H2O (R01082, EC 4.2.1.2). Catalysed by fumarate hydratase, class II: MJQ72_15215.
- (S)-Lactate => Pyruvate. (S)-Lactate + 2 Ferricytochrome c <=> Pyruvate + 2 Ferrocytochrome c + 2 H+ (R00196, EC 1.1.2.3). Catalysed by L-lactate dehydrogenase (cytochrome): MJQ72_28285.
- Ethanol <=> Acetaldehyde. Ethanol + NADP+ <=> Acetaldehyde + NADPH + H+ (R00746, EC 1.1.1.2). Catalysed by alcohol dehydrogenase (NADP+): MJQ72_23035.
- Acetaldehyde <=> Acetyl-CoA. Acetaldehyde + CoA + NAD+ <=> Acetyl-CoA + NADH + H+ (R00228, EC 1.2.1.10). Catalysed by acetaldehyde dehydrogenase: MJQ72_00940, MJQ72_09880.
- Acetaldehyde <=> Acetate. Acetaldehyde + NAD+ + H2O <=> Acetate + NADH + H+ (R00710, EC 1.2.1.3). Catalysed by aldehyde dehydrogenase (NAD+): MJQ72_07440, MJQ72_37110.
- Acetaldehyde <=> Acetate. Acetaldehyde + NADP+ + H2O <=> Acetate + NADPH + H+ (R00711, EC 1.2.1.-). Catalysed by aldehyde dehydrogenase: MJQ72_14390.
- Ethanol <=> Acetaldehyde. Ethanol + NAD+ <=> Acetaldehyde + NADH + H+ (R00754, EC 1.1.1.1). Catalysed by alcohol dehydrogenase, propanol-preferring: MJQ72_13825, MJQ72_21670.
- (R)-S-Lactoylglutathione => (R)-Lactate. (R)-S-Lactoylglutathione + H2O <=> Glutathione + (R)-Lactate (R01736, EC 3.1.2.6). Catalysed by hydroxyacylglutathione hydrolase: MJQ72_21230.

Compounds on the reference map, across all species
Pyruvate; Acetyl-CoA; Acetate; Oxaloacetate; Succinate; Formate; Thiamin diphosphate; Phosphoenolpyruvate; Malonyl-CoA; Acetaldehyde; Fumarate; (S)-Malate; (S)-Lactate; Acetyl phosphate; (R)-Lactate; Acetoacetyl-CoA; (S)-Lactaldehyde; Ethanol; Methylglyoxal; (R)-Lactaldehyde; (R)-2-Hydroxybutane-1,2,4-tricarboxylate; (R)-2-Ethylmalate; alpha-Isopropylmalate; Acetylenedicarboxylate; (R)-S-Lactoylglutathione; 2-Hydroxyethylenedicarboxylate; 2-(alpha-Hydroxyethyl)thiamine diphosphate; Acetyl adenylate; 2-Propylmalate; Enzyme N6-(lipoyl)lysine; Enzyme N6-(dihydrolipoyl)lysine; [Dihydrolipoyllysine-residue acetyltransferase] S-acetyldihydrolipoyllysine

Modules complete in this genome
- Pyruvate oxidation, pyruvate => acetyl-CoA (M00307)

Related pathways
- Glycolysis / Gluconeogenesis; Citrate cycle (TCA cycle); Fatty acid biosynthesis; Alanine, aspartate and glutamate metabolism; Glycine, serine and threonine metabolism; Valine, leucine and isoleucine biosynthesis; Lysine biosynthesis; Glyoxylate and dicarboxylate metabolism; Propanoate metabolism; Butanoate metabolism; Nicotinate and nicotinamide metabolism; Biosynthesis of enediyne antibiotics
